Generated from BioCyc Pathway/Genome Database (bernardnguyen/RetSynth): beta-carboline biosynthesis
Organism: an organism or community that the file does not name
4 reactions.

reaction | equation | compartment | EC | gene rule | PMID
RXN-9319 | harmalol + an oxidized electron acceptor => harmol + a reduced electron acceptor | CCO-CYTOSOL | 1.1.-.- | - | -
RXN-9320-CPD-9941/BETAINE//CPD-9940/DIMETHYL-GLYCINE.44. | harmol + glycine betaine => harmine + dimethylglycine | CCO-CYTOSOL | - | - | -
RXN-9317-CPD-9938/BETAINE//CPD-9939/DIMETHYL-GLYCINE.44. | harmalol + glycine betaine => harmaline + dimethylglycine | CCO-CYTOSOL | - | - | -
rxn12129 | harmaline + an oxidized electron acceptor => harmine + a reduced electron acceptor | CCO-CYTOSOL | 1.1.-.- | - | -